L-lysine biosynthesis VI in an organism or community that the file does not name
Subsystem of R_intestinalis_L182 (cumbof/muODE), a genome-scale metabolic model of an organism or community that the file does not name. It holds 8 reactions and 9 genes.

1. ATP:L-aspartate 4-phosphotransferase, EC 2.7.2.4
   ATP + L-Aspartate <=> ADP + 4-Phospho-L-aspartate  (cytosol)
   Genes: LR027880_1_695
   KEGG R00480; MetaNetX MNXR96085

2. L-Aspartate-4-semialdehyde:NADP+ oxidoreductase (phosphorylating), EC 1.2.1.11
   Phosphate + NADP + L-Aspartate4-semialdehyde <=> H+ + NADPH + 4-Phospho-L-aspartate  (cytosol)
   Genes: LR027880_1_1750
   KEGG R02291; MetaNetX MNXR96039

3. L-Aspartate-4-semialdehyde hydro-lyase (adding pyruvate and cyclizing), EC 4.3.3.7
   Pyruvate + L-Aspartate4-semialdehyde => H2O + H+ + (2S,4S)-4-Hydroxy-2,3,4,5-tetrahydrodipicolinate  (cytosol)
   Genes: LR027880_1_2845

4. 2,3,4,5-Tetrahydrodipicolinate:NAD+ oxidoreductase, EC 1.17.1.8
   H+ + NADH + (2S,4S)-4-Hydroxy-2,3,4,5-tetrahydrodipicolinate => H2O + NAD + tetrahydrodipicolinate  (cytosol)
   Genes: LR027880_1_2844

5. LL-2,6-diaminoheptanedioate:2-oxoglutarate aminotransferase, EC 2.6.1.83
   2-Oxoglutarate + LL-2,6-Diaminopimelate <=> H2O + H+ + L-Glutamate + tetrahydrodipicolinate  (cytosol)
   Genes: LR027880_1_3020 or LR027880_1_3158 or LR027880_1_3347
   KEGG R07613; MetaNetX MNXR97144

6. 2,3,4,5-Tetrahydrodipicolinate:NADP+ oxidoreductase, EC 1.17.1.8
   H+ + NADPH + (2S,4S)-4-Hydroxy-2,3,4,5-tetrahydrodipicolinate => H2O + NADP + tetrahydrodipicolinate  (cytosol)
   Genes: LR027880_1_2844

7. LL-2,6-Diaminoheptanedioate 2-epimerase, EC 5.1.1.7
   LL-2,6-Diaminopimelate <=> meso-2,6-Diaminopimelate  (cytosol)
   Genes: LR027880_1_1629 or LR027880_1_2645
   KEGG R02735; MetaNetX MNXR97143

8. meso-2,6-diaminoheptanedioate carboxy-lyase (L-lysine-forming), EC 4.1.1.20
   H+ + meso-2,6-Diaminopimelate => CO2 + L-Lysine  (cytosol)
   KEGG R00451; MetaNetX MNXR97141